A KEGG organism pathway
Organism: Sphingomonas lutea (Prokaryotes > Bacteria > Alphaproteobacteria > Sphingomonas)
Derived from the reference map by orthology, which does not show that the pathway is active here.
Only part of this genome's gene assignments is listed here. (part 5 of 6)

## Further reactions
* UDP-glucuronate <=> UDP-D-xylose. UDP-glucuronate <=> UDP-D-xylose + CO2 (R01384, EC 4.1.1.35). Catalysed by UDP-glucuronate decarboxylase: H9L13_11130.
* D-Arginine <=> 5-Guanidino-2-oxopentanoate. D-Arginine + Acceptor + H2O <=> 5-Guanidino-2-oxopentanoate + Ammonia + Reduced acceptor (R11018, EC 1.4.99.6). Catalysed by D-arginine dehydrogenase: H9L13_06325, H9L13_09270.
* UDP-N-acetyl-alpha-D-glucosamine <=> UDP-N-acetyl-D-mannosamine (R00420, EC 5.1.3.14). Catalysed by UDP-N-acetylglucosamine 2-epimerase (non-hydrolysing): wecB (H9L13_11125).
* Hexadecanoic acid <=> Palmitoyl-CoA. ATP + Hexadecanoic acid + CoA <=> AMP + Palmitoyl-CoA + Diphosphate (R01280, EC 6.2.1.3). Catalysed by long-chain-fatty-acid---CoA ligase: H9L13_00780.
* Ubiquinone + NADH + H+ => Ubiquinol + NAD+. Ubiquinone + NADH + H+ + 4 H+ <=> Ubiquinol + NAD+ + 4 H+ (R11945, EC 7.1.1.2). Catalysed by NADH-quinone oxidoreductase subunit A: ndhC (H9L13_08830); NADH-quinone oxidoreductase subunit B: H9L13_08825; NADH-quinone oxidoreductase subunit C: H9L13_08820; NADH-quinone oxidoreductase subunit D: H9L13_08815; NADH-quinone oxidoreductase subunit E: H9L13_08810; NADH-quinone oxidoreductase subunit F: nuoF (H9L13_08795); NADH-quinone oxidoreductase subunit G: H9L13_08780; NADH-quinone oxidoreductase subunit H: nuoH (H9L13_08775); NADH-quinone oxidoreductase subunit I: nuoI (H9L13_08770); NADH-quinone oxidoreductase subunit J: H9L13_08765; NADH-quinone oxidoreductase subunit K: nuoK (H9L13_08760); NADH-quinone oxidoreductase subunit L: nuoL (H9L13_08755); NADH-quinone oxidoreductase subunit M: H9L13_08750.
* D-Ribose 5-phosphate <=> 5-Phospho-alpha-D-ribose 1-diphosphate. ATP + D-Ribose 5-phosphate <=> AMP + 5-Phospho-alpha-D-ribose 1-diphosphate (R01049, EC 2.7.6.1). Catalysed by ribose-phosphate pyrophosphokinase: H9L13_01705.
* 2-Oxoadipate <=> Glutaryl-CoA. 2-Oxoadipate + CoA + NAD+ <=> Glutaryl-CoA + CO2 + NADH + H+ (R01933, EC 1.2.1.-). Catalysed by dihydrolipoyl dehydrogenase: lpdA; 2-oxoglutarate dehydrogenase E2 component (dihydrolipoamide succinyltransferase): H9L13_10085, odhB.
* Malonyl-[acyl-carrier protein] + Hexadecanoyl-[acp] <=> 3-Oxostearoyl-[acp]. Hexadecanoyl-[acp] + Malonyl-[acyl-carrier protein] <=> 3-Oxostearoyl-[acp] + Acyl-carrier protein + CO2 (R07762, EC 2.3.1.179). Catalysed by 3-oxoacyl-[acyl-carrier-protein] synthase II: fabF.
* 3-Oxostearoyl-[acp] <=> (3R)-3-Hydroxyoctadecanoyl-[acyl-carrier protein]. 3-Oxostearoyl-[acp] + NADPH + H+ <=> (3R)-3-Hydroxyoctadecanoyl-[acyl-carrier protein] + NADP+ (R07763, EC 1.1.1.100). Catalysed by 3-oxoacyl-[acyl-carrier protein] reductase: H9L13_04850, fabG.
* (3R)-3-Hydroxyoctadecanoyl-[acyl-carrier protein] <=> (2E)-Octadecenoyl-[acp]. (3R)-3-Hydroxyoctadecanoyl-[acyl-carrier protein] <=> (2E)-Octadecenoyl-[acp] + H2O (R07764, EC 2.3.1.-, 4.2.1.-). Catalysed by 3-hydroxyacyl-[acyl-carrier-protein] dehydratase: fabZ.
* (2E)-Octadecenoyl-[acp] <=> Octadecanoyl-[acyl-carrier protein]. (2E)-Octadecenoyl-[acp] + NADH + H+ <=> Octadecanoyl-[acyl-carrier protein] + NAD+ (R07765, EC 1.3.1.9). Catalysed by enoyl-[acyl-carrier protein] reductase I: fabI; enoyl-[acyl-carrier protein] reductase II: H9L13_03775.
* Links beta-Carotene and Zeaxanthin. beta-Carotene + 4 Reduced ferredoxin + 2 H+ + 2 Oxygen <=> Zeaxanthin + 4 Oxidized ferredoxin + 2 H2O (R09747, EC 1.14.15.24). Catalysed by beta-carotene 3-hydroxylase: H9L13_06645.
* CoA <=> Acyl-carrier protein. CoA + Apo-[acyl-carrier protein] <=> Adenosine 3',5'-bisphosphate + Acyl-carrier protein (R01625, EC 2.7.8.7). Catalysed by holo-[acyl-carrier protein] synthase: H9L13_02680.
* Pantetheine 4'-phosphate <=> Dephospho-CoA. Dephospho-CoA + H2O <=> Pantetheine 4'-phosphate + AMP (R03036, EC 3.6.1.9). Catalysed by nucleoside triphosphate diphosphatase: mazG (H9L13_07995).
* Acetoacetyl-CoA <=> Acetoacetate. Succinyl-CoA + Acetoacetate <=> Succinate + Acetoacetyl-CoA (R00410, EC 2.8.3.5). Catalysed by 3-oxoacid CoA-transferase subunit A: H9L13_03540; 3-oxoacid CoA-transferase subunit B: H9L13_03555.
* (R)-3-Hydroxybutanoyl-CoA <=> Poly-beta-hydroxybutyrate. n (R)-3-Hydroxybutanoyl-CoA <=> Poly-beta-hydroxybutyrate + n CoA (R04254, EC 2.3.1.304). Catalysed by poly[(R)-3-hydroxyalkanoate] polymerase subunit PhaC: H9L13_10050, H9L13_10665, phaC (H9L13_12465).
* Poly-beta-hydroxybutyrate <=> (R)-3-((R)-3-Hydroxybutanoyloxy)butanoate. Poly-beta-hydroxybutyrate + H2O <=> Poly[(R)-3-hydroxybutanoate]x + (R)-3-((R)-3-Hydroxybutanoyloxy)butanoate (R05118, EC 3.1.1.75). Catalysed by poly(3-hydroxybutyrate) depolymerase: H9L13_10020.
* Episterol <=> 5,7,24(28)-Ergostatrienol. Episterol + 2 Ferrocytochrome b5 + Oxygen + 2 H+ <=> 5,7,24(28)-Ergostatrienol + 2 Ferricytochrome b5 + 2 H2O (R07505). Catalysed by Delta7-sterol 5-desaturase: H9L13_06650.
* Propanoyl-CoA <=> 2-Methylacetoacetyl-CoA. Propanoyl-CoA + Acetyl-CoA <=> CoA + 2-Methylacetoacetyl-CoA (R00927, EC 2.3.1.16). Catalysed by acetyl-CoA acyltransferase: H9L13_09995.
* Propanoyl-CoA <=> Enzyme N6-(S-propyldihydrolipoyl)lysine. Propanoyl-CoA + Enzyme N6-(dihydrolipoyl)lysine <=> CoA + Enzyme N6-(S-propyldihydrolipoyl)lysine (R10998, EC 2.3.1.168). Catalysed by 2-oxoisovalerate dehydrogenase E2 component (dihydrolipoyl transacylase): H9L13_11280.
* 2,5-Dichloro-4-oxohex-2-enedioate <=> 2,5-Dichloro-carboxymethylenebut-2-en-4-olide. 2,5-Dichloro-carboxymethylenebut-2-en-4-olide + H2O <=> 2,5-Dichloro-4-oxohex-2-enedioate (R06835, EC 3.1.1.45). Catalysed by carboxymethylenebutenolidase: H9L13_05620.
* L-Glutamate <=> L-Glutamine. L-Glutamine + H2O <=> L-Glutamate + Ammonia (R00256, EC 3.5.1.2, 6.3.5.5). Catalysed by carbamoyl-phosphate synthase large subunit: carB; carbamoyl-phosphate synthase small subunit: carA; phosphoribosylformylglycinamidine synthase subunit PurQ / glutaminase: purQ.
* L-Glutamate <=> D-Glutamate (R00260, EC 5.1.1.3). Catalysed by glutamate racemase: H9L13_09125.
* L-Glutamate <=> (S)-1-Pyrroline-5-carboxylate. (S)-1-Pyrroline-5-carboxylate + NAD+ + 2 H2O <=> L-Glutamate + NADH + H+ (R00707, EC 1.2.1.88). Catalysed by RHH-type transcriptional regulator, proline utilization regulon repressor / proline dehydrogenase / delta 1-pyrroline-5-carboxylate dehydrogenase: putA.
* 2-Oxoglutarate <=> L-Glutamate. L-Glutamate + NAD+ + H2O <=> 2-Oxoglutarate + Ammonia + NADH + H+ (R00243, EC 1.4.1.2). Catalysed by glutamate dehydrogenase: H9L13_00220.
* Glycine + 2-Oxoglutarate <=> Glyoxylate + L-Glutamate. Glycine + H2O + Oxygen <=> Glyoxylate + Ammonia + Hydrogen peroxide (R00366, EC 1.4.3.3). Catalysed by D-amino-acid oxidase: H9L13_04770.
* L-erythro-4-Hydroxyglutamate <=> L-1-Pyrroline-3-hydroxy-5-carboxylate. L-1-Pyrroline-3-hydroxy-5-carboxylate + NAD+ + 2 H2O <=> L-erythro-4-Hydroxyglutamate + NADH + H+ (R04444, EC 1.2.1.88). Catalysed by RHH-type transcriptional regulator, proline utilization regulon repressor / proline dehydrogenase / delta 1-pyrroline-5-carboxylate dehydrogenase: putA.
* L-erythro-4-Hydroxyglutamate <=> L-1-Pyrroline-3-hydroxy-5-carboxylate. L-1-Pyrroline-3-hydroxy-5-carboxylate + NADP+ + 2 H2O <=> L-erythro-4-Hydroxyglutamate + NADPH + H+ (R04445, EC 1.2.1.88). Catalysed by RHH-type transcriptional regulator, proline utilization regulon repressor / proline dehydrogenase / delta 1-pyrroline-5-carboxylate dehydrogenase: putA.
* L-erythro-4-Hydroxyglutamate <=> L-4-Hydroxyglutamate semialdehyde. L-erythro-4-Hydroxyglutamate + NADH + H+ <=> L-4-Hydroxyglutamate semialdehyde + NAD+ + H2O (R05051, EC 1.2.1.88). Catalysed by RHH-type transcriptional regulator, proline utilization regulon repressor / proline dehydrogenase / delta 1-pyrroline-5-carboxylate dehydrogenase: putA.
* Glycine <=> L-Threonine. L-Threonine <=> Glycine + Acetaldehyde (R00751, EC 4.1.2.48). Catalysed by threonine aldolase: H9L13_00285.
* L-Aspartate <=> D-Aspartate (R00491, EC 5.1.1.13). Catalysed by aspartate racemase: H9L13_09240.
* Acetate <=> Acetyl adenylate. ATP + Acetate <=> Diphosphate + Acetyl adenylate (R00316, EC 6.2.1.1). Catalysed by acetyl-CoA synthetase: acs.
* Acetyl adenylate <=> Acetyl-CoA. Acetyl adenylate + CoA <=> AMP + Acetyl-CoA (R00236, EC 6.2.1.1). Catalysed by acetyl-CoA synthetase: acs.
* alpha-D-Ribose 1,2-cyclic phosphate 5-phosphate <=> D-Ribose 1,5-bisphosphate. alpha-D-Ribose 1,2-cyclic phosphate 5-phosphate + H2O <=> D-Ribose 1,5-bisphosphate (R10205, EC 3.1.4.55). Catalysed by phosphoribosyl 1,2-cyclic phosphate phosphodiesterase: H9L13_08005.
* Acetyl phosphate <=> Acetate. Acetyl phosphate + H2O <=> Acetate + Orthophosphate (R00317, EC 3.6.1.7). Catalysed by acylphosphatase: H9L13_12285.
* Pyruvate <=> L-Cysteine. L-Cysteine + H2O <=> Hydrogen sulfide + Pyruvate + Ammonia (R00782, EC 4.4.1.13). Catalysed by cysteine-S-conjugate beta-lyase: metC.
* L-Cystine <=> Thiocysteine. L-Cystine + H2O <=> Pyruvate + Ammonia + Thiocysteine (R02408, EC 4.4.1.13). Catalysed by cysteine-S-conjugate beta-lyase: metC.
* D-Alanine <=> D-Alanyl-D-alanine. ATP + 2 D-Alanine <=> ADP + Orthophosphate + D-Alanyl-D-alanine (R01150, EC 6.3.2.4). Catalysed by D-alanine-D-alanine ligase: H9L13_12045.
* Pyruvate <=> Mercaptopyruvate. Mercaptopyruvate + Thioredoxin <=> Hydrogen sulfide + Pyruvate + Thioredoxin disulfide (R03105, EC 2.8.1.2). Catalysed by thiosulfate/3-mercaptopyruvate sulfurtransferase: sseA (H9L13_04100).
* L-Cysteine + [Enzyme]-cysteine <=> [Enzyme]-S-sulfanylcysteine. [Enzyme]-cysteine + L-Cysteine <=> [Enzyme]-S-sulfanylcysteine + L-Alanine (R07460, EC 2.8.1.7). Catalysed by cysteine desulfurase: H9L13_07885, H9L13_07890.
* Phosphoenolpyruvate <=> Pyruvate. Nucleoside triphosphate + Pyruvate <=> NDP + Phosphoenolpyruvate (R02320, EC 2.7.1.40). Catalysed by pyruvate kinase: pyk.
* 2-Oxoglutarate <=> Succinyl-CoA. 2-Oxoglutarate + CoA + NAD+ <=> Succinyl-CoA + CO2 + NADH + H+ (R08549, EC 1.2.1.105). Catalysed by dihydrolipoyl dehydrogenase: lpdA; 2-oxoglutarate dehydrogenase E2 component (dihydrolipoamide succinyltransferase): H9L13_10085, odhB.
* D-Glutamate <=> D-Glutamine. D-Glutamine + H2O <=> D-Glutamate + Ammonia (R01579, EC 3.5.1.2). Catalysed by phosphoribosylformylglycinamidine synthase subunit PurQ / glutaminase: purQ.
* 2-Methylpropanoyl-CoA <=> 2-Methylprop-2-enoyl-CoA. 2-Methylpropanoyl-CoA + Acceptor <=> 2-Methylprop-2-enoyl-CoA + Reduced acceptor (R02661, EC 1.3.8.7). Catalysed by acyl-CoA dehydrogenase: H9L13_10135.
* (S)-3-Hydroxyisobutyrate <=> (S)-Methylmalonate semialdehyde. (S)-3-Hydroxyisobutyrate + NAD+ <=> (S)-Methylmalonate semialdehyde + NADH + H+ (R05066, EC 1.1.1.31). Catalysed by 3-hydroxyisobutyrate dehydrogenase: mmsB (H9L13_10675).
* (S)-Methylmalonate semialdehyde <=> Propanoyl-CoA. (S)-Methylmalonate semialdehyde + CoA + NAD+ <=> Propanoyl-CoA + CO2 + NADH + H+ (R00935, EC 1.2.1.27). Catalysed by malonate-semialdehyde dehydrogenase (acetylating) / methylmalonate-semialdehyde dehydrogenase: H9L13_10645.
* 2-Methylpropanoyl-CoA <=> [Dihydrolipoyllysine-residue (2-methylpropanoyl)transferase] S-(2-methylpropanoyl)dihydrolipoyllysine. 2-Methylpropanoyl-CoA + Enzyme N6-(dihydrolipoyl)lysine <=> CoA + [Dihydrolipoyllysine-residue (2-methylpropanoyl)transferase] S-(2-methylpropanoyl)dihydrolipoyllysine (R02662, EC 2.3.1.168). Catalysed by 2-oxoisovalerate dehydrogenase E2 component (dihydrolipoyl transacylase): H9L13_11280.
* Phenylpyruvate <=> 2-Hydroxyphenylacetate. Phenylpyruvate + Oxygen <=> 2-Hydroxyphenylacetate + CO2 (R01372, EC 1.13.11.27). Catalysed by 4-hydroxyphenylpyruvate dioxygenase: hppD.
* L-Phenylalanine <=> 2-Phenylacetamide. L-Phenylalanine + Oxygen <=> 2-Phenylacetamide + CO2 (R00698, EC 1.11.1.21). Catalysed by catalase-peroxidase: katG (H9L13_04945).
* L-Phenylalanine <=> L-Tyrosine. Tetrahydrobiopterin + L-Phenylalanine + Oxygen <=> Dihydrobiopterin + L-Tyrosine + H2O (R01795, EC 1.14.16.1). Catalysed by phenylalanine-4-hydroxylase: H9L13_02195.
* 4-Coumaryl alcohol <=> p-Hydroxyphenyl lignin (R04007, EC 1.11.1.21). Catalysed by catalase-peroxidase: katG.
* Coniferyl alcohol <=> Guaiacyl lignin (R02596, EC 1.11.1.21). Catalysed by catalase-peroxidase: katG.
* Sinapyl alcohol <=> Syringyl lignin (R03919, EC 1.11.1.21). Catalysed by catalase-peroxidase: katG.
* Itaconate <=> Itaconyl-CoA. ATP + Itaconate + CoA <=> ADP + Orthophosphate + Itaconyl-CoA (R02404, EC 6.2.1.5). Catalysed by succinyl-CoA synthetase alpha subunit: sucD; succinyl-CoA synthetase beta subunit: sucC.
* GTP <=> GMP. GTP + H2O <=> GMP + Diphosphate (R00426, EC 3.6.1.9). Catalysed by nucleoside triphosphate diphosphatase: mazG.
* GTP <=> Guanosine 3'-diphosphate 5'-triphosphate. ATP + GTP <=> AMP + Guanosine 3'-diphosphate 5'-triphosphate (R00429, EC 2.7.6.5). Catalysed by GTP diphosphokinase / guanosine-3',5'-bis(diphosphate) 3'-diphosphatase: H9L13_00705.
* Guanosine 3'-diphosphate 5'-triphosphate <=> Guanosine 3',5'-bis(diphosphate). Guanosine 3'-diphosphate 5'-triphosphate + H2O <=> Guanosine 3',5'-bis(diphosphate) + Orthophosphate (R03409, EC 3.6.1.11, 3.6.1.40). Catalysed by exopolyphosphatase / guanosine-5'-triphosphate,3'-diphosphate pyrophosphatase: H9L13_11340.
* Guanosine 3',5'-bis(diphosphate) <=> GDP. Guanosine 3',5'-bis(diphosphate) + H2O <=> GDP + Diphosphate (R00336, EC 3.1.7.2). Catalysed by GTP diphosphokinase / guanosine-3',5'-bis(diphosphate) 3'-diphosphatase: H9L13_00705.
* GDP <=> GTP. GTP + Pyruvate <=> GDP + Phosphoenolpyruvate (R00430, EC 2.7.1.40). Catalysed by pyruvate kinase: pyk.
* GTP <=> 3',5'-Cyclic GMP. GTP <=> 3',5'-Cyclic GMP + Diphosphate (R00434, EC 4.6.1.1). Catalysed by adenylate cyclase: H9L13_02940, H9L13_06250.
* Xanthosine 5'-phosphate <=> Xanthosine. Xanthosine 5'-phosphate + H2O <=> Xanthosine + Orthophosphate (R02719, EC 3.1.3.5). Catalysed by 5'/3'-nucleotidase: surE.
* dGTP <=> dGMP. dGTP + H2O <=> dGMP + Diphosphate (R01855, EC 3.6.1.-). Catalysed by XTP/dITP diphosphohydrolase: rdgB (H9L13_06120).
* dGTP <=> Deoxyguanosine. dGTP + H2O <=> Deoxyguanosine + Triphosphate (R01856, EC 3.1.5.1). Catalysed by dGTPase: H9L13_12005.
* Deoxyguanosine <=> dGMP. dGMP + H2O <=> Deoxyguanosine + Orthophosphate (R01968, EC 3.1.3.5). Catalysed by 5'/3'-nucleotidase: surE.
* Dihydrofolate <=> Folate. Dihydrofolate + NAD+ <=> Folate + NADH + H+ (R02235, EC 1.5.1.3). Catalysed by dihydrofolate reductase: H9L13_11480.
* Folate <=> Tetrahydrofolate. Tetrahydrofolate + 2 NAD+ <=> Folate + 2 NADH + 2 H+ (R00937, EC 1.5.1.3). Catalysed by dihydrofolate reductase: H9L13_11480.
* Folinic acid <=> 5,10-Methenyltetrahydrofolate. ATP + Folinic acid + H+ <=> ADP + Orthophosphate + 5,10-Methenyltetrahydrofolate (R02301, EC 6.3.3.2). Catalysed by 5-formyltetrahydrofolate cyclo-ligase: H9L13_08900.
* Tetrahydrofolate <=> 10-Formyltetrahydrofolate. L-Methionyl-tRNA + 10-Formyltetrahydrofolate <=> Tetrahydrofolate + N-Formylmethionyl-tRNA (R03940, EC 2.1.2.9). Catalysed by methionyl-tRNA formyltransferase: H9L13_08645.
* Folate <=> Tetrahydrofolate. Tetrahydrofolate + 2 NADP+ <=> Folate + 2 NADPH + 2 H+ (R00940, EC 1.5.1.3). Catalysed by dihydrofolate reductase: H9L13_11480.
* Dihydrofolate <=> Folate. Dihydrofolate + NADP+ <=> Folate + NADPH + H+ (R02236, EC 1.5.1.3). Catalysed by dihydrofolate reductase: H9L13_11480.
* Thiosulfate <=> Sulfite. Thiosulfate + Cyanide ion <=> Sulfite + Thiocyanate (R01931, EC 2.8.1.1). Catalysed by thiosulfate/3-mercaptopyruvate sulfurtransferase: sseA.
* Adenosine <=> Adenine. Adenosine + Orthophosphate <=> Adenine + alpha-D-Ribose 1-phosphate (R01561, EC 2.4.2.1). Catalysed by purine-nucleoside/S-methyl-5'-thioadenosine phosphorylase / adenosine deaminase: pgeF.
* ATP <=> AMP. ATP + H2O <=> AMP + Diphosphate (R00087, EC 3.6.1.9). Catalysed by nucleoside triphosphate diphosphatase: mazG.
* ATP <=> 3',5'-Cyclic AMP. ATP <=> 3',5'-Cyclic AMP + Diphosphate (R00089, EC 4.6.1.1). Catalysed by adenylate cyclase: H9L13_02940, H9L13_06250.
* dATP <=> dADP. dATP + Pyruvate <=> dADP + Phosphoenolpyruvate (R01138, EC 2.7.1.40). Catalysed by pyruvate kinase: pyk.
* dADP <=> dAMP. ATP + dAMP <=> ADP + dADP (R01547, EC 2.7.4.3). Catalysed by adenylate kinase: H9L13_11490.
* dAMP <=> Deoxyadenosine. dAMP + H2O <=> Deoxyadenosine + Orthophosphate (R02088, EC 3.1.3.5). Catalysed by 5'/3'-nucleotidase: surE.
* L-Methionine <=> Methanethiol. L-Methionine + H2O <=> Methanethiol + Ammonia + 2-Oxobutanoate (R00654, EC 4.4.1.11). Catalysed by methionine-gamma-lyase: H9L13_00170.
* L-Methionine <=> L-Methionine S-oxide. L-Methionine + Thioredoxin disulfide + H2O <=> L-Methionine S-oxide + Thioredoxin (R02025, EC 1.8.4.14). Catalysed by L-methionine (R)-S-oxide reductase: H9L13_11695.
* Cob(I)yrinate a,c diamide <=> Adenosyl cobyrinate a,c diamide. Cob(I)yrinate a,c diamide + ATP <=> Adenosyl cobyrinate a,c diamide + Triphosphate (R05220, EC 2.5.1.17). Catalysed by cob(I)alamin adenosyltransferase: H9L13_00900.
* 3-Methyl-2-oxobutanoic acid <=> L-Valine. L-Valine + H2O + NAD+ <=> 3-Methyl-2-oxobutanoic acid + Ammonia + NADH + H+ (R01434, EC 1.4.1.9). Catalysed by leucine dehydrogenase: H9L13_08355.
* 3-Methyl-2-oxobutanoic acid <=> [Dihydrolipoyllysine-residue (2-methylpropanoyl)transferase] S-(2-methylpropanoyl)dihydrolipoyllysine. 3-Methyl-2-oxobutanoic acid + Enzyme N6-(lipoyl)lysine <=> [Dihydrolipoyllysine-residue (2-methylpropanoyl)transferase] S-(2-methylpropanoyl)dihydrolipoyllysine + CO2 (R01701, EC 1.2.4.4). Catalysed by 2-oxoisovalerate dehydrogenase E1 component subunit alpha: H9L13_11270; 2-oxoisovalerate dehydrogenase E1 component subunit beta: H9L13_11275; 2-oxoisovalerate dehydrogenase E1 component: H9L13_10090.
* 2-Oxobutanoate <=> 2-(alpha-Hydroxypropyl)thiamine diphosphate. 2-Oxobutanoate + Thiamin diphosphate <=> 2-(alpha-Hydroxypropyl)thiamine diphosphate + CO2 (R10996, EC 1.2.4.4). Catalysed by 2-oxoisovalerate dehydrogenase E1 component subunit alpha: H9L13_11270; 2-oxoisovalerate dehydrogenase E1 component subunit beta: H9L13_11275; 2-oxoisovalerate dehydrogenase E1 component: H9L13_10090.
* 2-(alpha-Hydroxypropyl)thiamine diphosphate <=> Enzyme N6-(S-propyldihydrolipoyl)lysine. 2-(alpha-Hydroxypropyl)thiamine diphosphate + Enzyme N6-(lipoyl)lysine <=> Enzyme N6-(S-propyldihydrolipoyl)lysine + Thiamin diphosphate (R10997, EC 1.2.4.4). Catalysed by 2-oxoisovalerate dehydrogenase E1 component subunit alpha: H9L13_11270; 2-oxoisovalerate dehydrogenase E1 component subunit beta: H9L13_11275; 2-oxoisovalerate dehydrogenase E1 component: H9L13_10090.
* (S)-3-Methyl-2-oxopentanoic acid <=> L-Isoleucine. L-Isoleucine + NAD+ + H2O <=> (S)-3-Methyl-2-oxopentanoic acid + Ammonia + NADH + H+ (R02196, EC 1.4.1.9). Catalysed by leucine dehydrogenase: H9L13_08355.
* (S)-3-Methyl-2-oxopentanoic acid <=> [Dihydrolipoyllysine-residue (2-methylpropanoyl)transferase] S-(2-methylbutanoyl)dihydrolipoyllysine. (S)-3-Methyl-2-oxopentanoic acid + Enzyme N6-(lipoyl)lysine <=> [Dihydrolipoyllysine-residue (2-methylpropanoyl)transferase] S-(2-methylbutanoyl)dihydrolipoyllysine + CO2 (R04225, EC 1.2.4.4). Catalysed by 2-oxoisovalerate dehydrogenase E1 component subunit alpha: H9L13_11270; 2-oxoisovalerate dehydrogenase E1 component subunit beta: H9L13_11275; 2-oxoisovalerate dehydrogenase E1 component: H9L13_10090.
* (S)-2-Methylbutanoyl-CoA <=> [Dihydrolipoyllysine-residue (2-methylpropanoyl)transferase] S-(2-methylbutanoyl)dihydrolipoyllysine. (S)-2-Methylbutanoyl-CoA + Enzyme N6-(dihydrolipoyl)lysine <=> CoA + [Dihydrolipoyllysine-residue (2-methylpropanoyl)transferase] S-(2-methylbutanoyl)dihydrolipoyllysine (R03174, EC 2.3.1.168). Catalysed by 2-oxoisovalerate dehydrogenase E2 component (dihydrolipoyl transacylase): H9L13_11280.
* D-Fructose 1-phosphate <=> Glycerone phosphate. D-Fructose 1-phosphate <=> Glycerone phosphate + D-Glyceraldehyde (R02568, EC 4.1.2.13). Catalysed by fructose-bisphosphate aldolase, class I: H9L13_08865.
* D-Mannose <=> D-Mannose 6-phosphate. Protein N(pi)-phospho-L-histidine + D-Mannose <=> Protein histidine + D-Mannose 6-phosphate (R02630, EC 2.7.1.191). Catalysed by mannose PTS system EIIA component: H9L13_08600.
* alpha-D-Glucose <=> beta-D-Glucose (R01602, EC 5.1.3.3). Catalysed by aldose 1-epimerase: H9L13_02830.
* CTP <=> CMP. CTP + H2O <=> CMP + Diphosphate (R00515, EC 3.6.1.9, 3.6.1.-). Catalysed by nucleoside triphosphate diphosphatase: mazG; nucleoside triphosphate pyrophosphatase: maf (H9L13_00525), maf (H9L13_01520).
* CMP <=> Cytidine. CMP + H2O <=> Cytidine + Orthophosphate (R00511, EC 3.1.3.5). Catalysed by 5'/3'-nucleotidase: surE.
* CDP <=> CMP. ATP + CMP <=> ADP + CDP (R00512, EC 2.7.4.25). Catalysed by CMP/dCMP kinase: H9L13_03710.
* dCTP <=> dUTP. dCTP + H2O <=> dUTP + Ammonia (R02325, EC 3.5.4.13). Catalysed by dCTP deaminase: H9L13_10600.
* dUDP <=> dUMP. ATP + dUMP <=> ADP + dUDP (R02098, EC 2.7.4.9). Catalysed by dTMP kinase: tmk.
* D-Proline <=> 1-Pyrroline-2-carboxylate. D-Proline + Oxygen <=> 1-Pyrroline-2-carboxylate + Hydrogen peroxide (R02894, EC 1.4.3.3). Catalysed by D-amino-acid oxidase: H9L13_04770.
* L-Serine <=> 5,10-Methylenetetrahydromethanopterin. L-Serine + 5,6,7,8-Tetrahydromethanopterin <=> 5,10-Methylenetetrahydromethanopterin + Glycine + H2O (R09099, EC 2.1.2.1). Catalysed by glycine hydroxymethyltransferase: H9L13_09140.
* Chitobiose <=> N-Acetyl-D-glucosamine. Chitobiose + H2O <=> 2 N-Acetyl-D-glucosamine (R00022, EC 3.2.1.52). Catalysed by beta-N-acetylhexosaminidase: nagZ (H9L13_11980).
* Heme <=> Heme O. Heme + H2O + trans,trans-Farnesyl diphosphate <=> Heme O + Diphosphate (R07411, EC 2.5.1.141). Catalysed by heme o synthase: H9L13_02745.
* Heme O <=> Heme A. Heme O + H2O + 2 Acceptor <=> Heme A + 2 Reduced acceptor (R07412, EC 1.17.99.9). Catalysed by heme a synthase: H9L13_09615.
* L-Proline <=> Hydroxyproline. L-Proline + 2-Oxoglutarate + Oxygen <=> Hydroxyproline + Succinate + CO2 (R01252, EC 1.14.11.2). Catalysed by prolyl 4-hydroxylase: H9L13_01380, H9L13_09075, H9L13_09105.
* Hydroxyproline <=> L-1-Pyrroline-3-hydroxy-5-carboxylate. Hydroxyproline + NAD+ <=> L-1-Pyrroline-3-hydroxy-5-carboxylate + NADH + H+ (R03291, EC 1.5.1.2). Catalysed by pyrroline-5-carboxylate reductase: H9L13_09575.
* Hydroxyproline <=> L-1-Pyrroline-3-hydroxy-5-carboxylate. Hydroxyproline + NADP+ <=> L-1-Pyrroline-3-hydroxy-5-carboxylate + NADPH + H+ (R03293, EC 1.5.1.2). Catalysed by pyrroline-5-carboxylate reductase: H9L13_09575.
* UMP <=> UTP. UTP + H2O <=> UMP + Diphosphate (R00662, EC 3.6.1.9, 3.6.1.-). Catalysed by nucleoside triphosphate diphosphatase: mazG; nucleoside triphosphate pyrophosphatase: maf.
* UMP <=> Uridine. UMP + H2O <=> Uridine + Orthophosphate (R00963, EC 3.1.3.5). Catalysed by 5'/3'-nucleotidase: surE.
* Thiamin diphosphate <=> Thiamin triphosphate. Thiamin diphosphate + ADP <=> Thiamin triphosphate + AMP (R11319, EC 2.7.4.3). Catalysed by adenylate kinase: H9L13_11490.
* Inositol 1-phosphate <=> myo-Inositol. Inositol 1-phosphate + H2O <=> myo-Inositol + Orthophosphate (R01185, EC 3.1.3.25). Catalysed by myo-inositol-1(or 4)-monophosphatase: H9L13_08835.
* 2-Polyprenyl-6-methoxyphenol <=> 2-Polyprenyl-6-methoxy-1,4-benzoquinone. 2-Polyprenyl-6-methoxyphenol + Oxygen <=> 2-Polyprenyl-6-methoxy-1,4-benzoquinone + H2O (R08773, EC 1.14.13.-). Catalysed by 2-octaprenyl-6-methoxyphenol hydroxylase: H9L13_01410.
* 2-Polyprenyl-6-methoxy-1,4-benzoquinone <=> 2-Polyprenyl-3-methyl-6-methoxy-1,4-benzoquinone. 2-Polyprenyl-6-methoxy-1,4-benzoquinone + S-Adenosyl-L-methionine <=> 2-Polyprenyl-3-methyl-6-methoxy-1,4-benzoquinone + S-Adenosyl-L-homocysteine (R08774). Catalysed by demethylmenaquinone methyltransferase / 2-methoxy-6-polyprenyl-1,4-benzoquinol methylase: H9L13_09060.
* 2-Polyprenyl-3-methyl-6-methoxy-1,4-benzoquinone <=> 2-Polyprenyl-3-methyl-5-hydroxy-6-methoxy-1,4-benzoquinone. 2-Polyprenyl-3-methyl-6-methoxy-1,4-benzoquinone + Reduced acceptor + Oxygen <=> 2-Polyprenyl-3-methyl-5-hydroxy-6-methoxy-1,4-benzoquinone + Acceptor + H2O (R08775, EC 1.14.13.-). Catalysed by 3-demethoxyubiquinol 3-hydroxylase: H9L13_03870.
* Links Ubiquinol and Ubiquinone. 2 Ubiquinol + Oxygen + 8 H+ <=> 2 Ubiquinone + 2 H2O + 8 H+ (R11335, EC 7.1.1.3). Catalysed by cytochrome o ubiquinol oxidase subunit II: cyoA (H9L13_03000); cytochrome o ubiquinol oxidase subunit I: cyoB (H9L13_03005).
* meso-2,6-Diaminoheptanedioate <=> UDP-N-acetylmuramoyl-L-alanyl-gamma-D-glutamyl-meso-2,6-diaminopimelate. ATP + UDP-N-acetylmuramoyl-L-alanyl-D-glutamate + meso-2,6-Diaminoheptanedioate <=> ADP + Orthophosphate + UDP-N-acetylmuramoyl-L-alanyl-gamma-D-glutamyl-meso-2,6-diaminopimelate (R02788, EC 6.3.2.13). Catalysed by UDP-N-acetylmuramoyl-L-alanyl-D-glutamate--2,6-diaminopimelate ligase: H9L13_12085.
* UDP-N-acetylmuramoyl-L-alanyl-gamma-D-glutamyl-meso-2,6-diaminopimelate <=> UDP-N-acetylmuramoyl-L-alanyl-D-glutamyl-6-carboxy-L-lysyl-D-alanyl-D-alanine. ATP + UDP-N-acetylmuramoyl-L-alanyl-gamma-D-glutamyl-meso-2,6-diaminopimelate + D-Alanyl-D-alanine <=> ADP + Orthophosphate + UDP-N-acetylmuramoyl-L-alanyl-D-glutamyl-6-carboxy-L-lysyl-D-alanyl-D-alanine (R04617, EC 6.3.2.10). Catalysed by UDP-N-acetylmuramoyl-tripeptide--D-alanyl-D-alanine ligase: H9L13_12080.
* UDP-N-acetylmuramoyl-L-alanyl-D-glutamyl-6-carboxy-L-lysyl-D-alanyl-D-alanine <=> Undecaprenyl-diphospho-N-acetylmuramoyl-L-alanyl-D-glutamyl-meso-2,6-diaminopimeloyl-D-alanyl-D-alanine. UDP-N-acetylmuramoyl-L-alanyl-D-glutamyl-6-carboxy-L-lysyl-D-alanyl-D-alanine + di-trans,poly-cis-Undecaprenyl phosphate <=> UMP + Undecaprenyl-diphospho-N-acetylmuramoyl-L-alanyl-D-glutamyl-meso-2,6-diaminopimeloyl-D-alanyl-D-alanine (R05630, EC 2.7.8.13). Catalysed by phospho-N-acetylmuramoyl-pentapeptide-transferase: H9L13_12075.
* Undecaprenyl-diphospho-N-acetylmuramoyl-L-alanyl-D-glutamyl-meso-2,6-diaminopimeloyl-D-alanyl-D-alanine <=> Undecaprenyl-diphospho-N-acetylmuramoyl-(N-acetylglucosamine)-L-alanyl-D-glutamyl-meso-2,6-diaminopimeloyl-D-alanyl-D-alanine. Undecaprenyl-diphospho-N-acetylmuramoyl-L-alanyl-D-glutamyl-meso-2,6-diaminopimeloyl-D-alanyl-D-alanine + UDP-N-acetyl-alpha-D-glucosamine <=> Undecaprenyl-diphospho-N-acetylmuramoyl-(N-acetylglucosamine)-L-alanyl-D-glutamyl-meso-2,6-diaminopimeloyl-D-alanyl-D-alanine + UDP (R05032, EC 2.4.1.227). Catalysed by UDP-N-acetylglucosamine--N-acetylmuramyl-(pentapeptide) pyrophosphoryl-undecaprenol N-acetylglucosamine transferase: murG (H9L13_12060).
* UDP-glucose <=> D-Glucose 1-phosphate. UDP-glucose + H2O <=> UMP + D-Glucose 1-phosphate (R00287, EC 3.6.1.9). Catalysed by nucleoside triphosphate diphosphatase: mazG.
* Phenylacetyl-CoA <=> Phenylacetic acid. Phenylacetyl-CoA + H2O <=> Phenylacetic acid + CoA (R09840, EC 3.1.2.-). Catalysed by acyl-CoA thioesterase: paaI (H9L13_10120).
* L-Formylkynurenine <=> Formylanthranilate. L-Formylkynurenine + H2O <=> Formylanthranilate + L-Alanine (R03936, EC 3.7.1.3). Catalysed by kynureninase: kynU.
* Anthranilate <=> L-Kynurenine. L-Kynurenine + H2O <=> Anthranilate + L-Alanine (R00987, EC 3.7.1.3). Catalysed by kynureninase: kynU.
* 3-Hydroxyanthranilate <=> Cinnavalininate. 2 3-Hydroxyanthranilate + 4 Oxygen <=> Cinnavalininate + 2 Superoxide + 2 Hydrogen peroxide + 2 H+ (R02670, EC 1.11.1.21). Catalysed by catalase-peroxidase: katG.
* Nicotinate D-ribonucleotide <=> Deamino-NAD+. Deamino-NAD+ + H2O <=> AMP + Nicotinate D-ribonucleotide (R03004, EC 3.6.1.9). Catalysed by nucleoside triphosphate diphosphatase: mazG.
* Nicotinate D-ribonucleotide <=> Nicotinate D-ribonucleoside. Nicotinate D-ribonucleotide + H2O <=> Nicotinate D-ribonucleoside + Orthophosphate (R03346, EC 3.1.3.5). Catalysed by 5'/3'-nucleotidase: surE.
* NAD+ <=> NADP+. ATP + NAD+ <=> ADP + NADP+ (R00104, EC 2.7.1.23). Catalysed by NAD+ kinase: H9L13_07435.

The pathway described above: Metabolic pathways - Sphingomonas lutea
KEGG pathway slut01100
